One subsystem of Gut microbiome atlas model msp_0150c, a genome-scale metabolic model of [Clostridium] methylpentosum (metagenomic species pangenome msp_0150c): 14 reactions.
The model file names no subsystems; reactions are grouped by the subsystem or pathway that their identifiers have in BiGG, VMH, KEGG or MetaCyc, so a group may be only a fragment of its pathway.

1. 2-Acetolactate pyruvate-lyase (carboxylating), EC 2.2.1.6, 4.1.3.18
   2 Pyruvate + H+ → CO2 + ALCTT  (cytosol)

2. 2,3-Dihydroxy-3-methylbutanoate:NADP+ oxidoreductase (isomerizing), EC 1.1.1.86
   NADPH + H+ + ALCTT → NADP + 2,3-Dihydroxy-isovalerate  (cytosol)

3. 2,3-Dihydroxy-3-methylbutanoate hydro-lyase, EC 4.2.1.9
   2,3-Dihydroxy-isovalerate → H2O + 3-Methyl-2-oxobutanoate  (cytosol)

4. 5,10-Methylenetetrahydrofolate:3-methyl-2-oxobutanoate, EC 2.1.2.11
   H2O + 3-Methyl-2-oxobutanoate + 5-10-Methylenetetrahydrofolate ⇌ Tetrahydrofolate + 2-Dehydropantoate  (cytosol)

5. ATP:pantothenate 4'-phosphotransferase, EC 2.7.1.33, 2.7.1.34
   ATP + Pantetheine → ADP + Phosphopantetheine  (cytosol)

6. ATP:pantetheine-4'-phosphate adenylyltransferase, EC 2.7.7.3
   ATP + Phosphopantetheine ⇌ PPi + Dephospho-CoA  (cytosol)

7. ATP:dephospho-CoA 3'-phosphotransferase, EC 2.7.1.24
   ATP + Dephospho-CoA → ADP + CoA  (cytosol)

8. Dephospho-CoA nucleotidohydrolase, EC 3.6.1.9
   H2O + Dephospho-CoA → AMP + Phosphopantetheine  (cytosol)

9. ATP:pantothenate 4'-phosphotransferase, EC 2.7.1.33
   ATP + N-Pantothenoylcysteine ⇌ ADP + (R)-4'-Phosphopantothenoyl-L-cysteine  (cytosol)

10. N-[(R)-4'-Phosphopantothenoyl]-L-cysteine carboxy-lyase, EC 4.1.1.36
   H+ + (R)-4'-Phosphopantothenoyl-L-cysteine → CO2 + Phosphopantetheine  (cytosol)

11. CoA:apo-[acyl-carrier-protein] pantetheinephosphotransferase, EC 2.7.8.7
   CoA + apo-ACP → Adenosine 3-5-bisphosphate + ACP  (cytosol)

12. ATP:pantothenate 4'-phosphotransferase, EC 2.7.1.33
   ATP + PAN → ADP + 4-phosphopantothenate  (cytosol)

13. phosphopantothenate-cysteine ligase, EC 6.3.2.5
   CTP + L-Cysteine + 4-phosphopantothenate → PPi + CMP + (R)-4'-Phosphopantothenoyl-L-cysteine  (cytosol)

14. (R)-4'-Phosphopantothenate:L-cysteine ligase, EC 6.3.2.5
   ATP + L-Cysteine + 4-phosphopantothenate → PPi + AMP + (R)-4'-Phosphopantothenoyl-L-cysteine  (cytosol)

Subsystem: Pantothenate and CoA biosynthesis